One subsystem of 186192.0 (lanl/friendlyNets), a genome-scale metabolic model of Marinithermus hydrothermalis: 11 reactions and 10 genes.
The model file names no subsystems; reactions are grouped by the subsystem or pathway that their identifiers have in BiGG, VMH, KEGG or MetaCyc, so a group may be only a fragment of its pathway.

1. acetyl-CoA:3-methyl-2-oxobutanoate C-acetyltransferase (thioester-hydrolysing, carboxymethyl-forming), EC 2.3.3.13, 4.1.3.12
   H2O + Acetyl-CoA + 3-Methyl-2-oxobutanoate => 2-Isopropylmalate + CoA + H+  (cytosol)
   Genes: AEB11703.1

2. 2-Isopropylmalate hydro-lyase, EC 4.2.1.33
   2-Isopropylmalate <=> H2O + 2-Isopropylmaleate  (cytosol)
   Genes: (AEB11697.1 and AEB11698.1) or AEB11698.1 or AEB11697.1

3. 3-Isopropylmalate hydro-lyase, EC 4.2.1.33
   3-Isopropylmalate <=> 2-Isopropylmaleate + H2O  (cytosol)
   Genes: (AEB11697.1 and AEB11698.1) or AEB11698.1 or AEB11697.1

4. (R)-2,3-Dihydroxy-3-methylpentanoate:NADP+ oxidoreductase (isomerizing), EC 1.1.1.86
   2,3-Dihydroxy-3-methylvalerate + NADP <=> (R)-3-Hydroxy-3-methyl-2-oxopentanoate + NADPH + H+  (cytosol)
   Genes: AEB11702.1

5. 3-Isopropylmalate:NAD+ oxidoreductase, EC 1.1.1.85
   NAD + 3-Isopropylmalate <=> 2-isopropyl-3-oxosuccinate + NADH + H+  (cytosol)
   Genes: AEB11696.1

6. 2-Oxo-4-methyl-3-carboxypentanoate decarboxylation
   H+ + 2-isopropyl-3-oxosuccinate => CO2 + 4MOP  (cytosol)

7. (R)-2,3-Dihydroxy-3-methylpentanoate hydro-lyase, EC 4.2.1.9
   2,3-Dihydroxy-3-methylvalerate => H2O + 3MOP  (cytosol)
   Genes: AEB11694.1

8. (2R,3S)-3-methylmalate:NAD+ oxidoreductase, EC 1.1.1.85
   2-Oxobutyrate + NADH + CO2 <=> D-erythro-3-Methylmalate + NAD  (cytosol)
   Genes: AEB11696.1

9. (R)-2,3-Dihydroxy-3-methylbutanoate:NADP+ oxidoreductase (isomerizing), EC 1.1.1.86
   NADP + 2,3-Dihydroxy-isovalerate <=> 2-Oxo-3-hydroxyisovalerate + NADPH + H+  (cytosol)
   Genes: AEB11702.1

10. rxn05109, EC 2.3.1.182
   H2O + Pyruvate + Acetyl-CoA => D-Citramalate + CoA + H+  (cytosol)
   Genes: AEB11624.1 or AEB11704.1

11. pyruvate:2-oxobutanoate acetaldehydetransferase (decarboxylating), EC 2.2.1.6
   Pyruvate + H+ + 2-Oxobutyrate => 2-Aceto-2-hydroxybutanoate + CO2  (cytosol)
   Genes: AEB11700.1 or AEB11701.1

Subsystem: Valine, leucine and isoleucine biosynthesis